peptidoglycan biosynthesis IV (Enterococcus faecium) in an organism or community that the file does not name
Subsystem of output_pathwaytools_HS (PaulineGHG/aucomana), a genome-scale metabolic model of an organism or community that the file does not name. It holds 5 reactions and 7 genes.

reaction | equation | compartment | EC | gene rule | PMID
peptidoglycan synthetase FtsI | 2 ditrans,octacis-undecaprenyldiphospho-N-acetyl-(N-acetylglucosaminyl)muramoyl-L-alanyl-γ-D-isoglutaminyl-N-(β-D-asparaginyl)-L-lysyl-D-alanyl-D-alanine -> H+ + a peptidoglycan dimer (E. faeciums) + di-trans,octa-cis-undecaprenyl diphosphate | cytosol | - | (EcHS_A0090) or (EcHS_A0152) | -
D-alanyl-D-alanine carboxypeptidase/D-alanyl-D-alanine-endopeptidase | 2 a peptidoglycan dimer (E. faeciums) + H+ -> a peptidoglycan tetramer with a D,D cross-link (Enterococcus faecium) + D-alanine | cytosol | - | (EcHS_A0900) or (EcHS_A2148) or (EcHS_A3374) | -
phospho-N-acetylmuramoyl-pentapeptide- transferase | UDP-N-acetyl-α-D-muramoyl-L-alanyl-γ-D-glutamyl-L-lysyl-D-alanyl-D-alanine + di-trans,octa-cis-undecaprenyl phosphate <-> undecaprenyl-diphospho-N-acetylmuramoyl-L-alanyl-γ-D-glutamyl-L-lysyl- D-alanyl-D-alanine + UMP | cytosol | - | EcHS_A0093 | -
undecaprenyldiphospho-muramoylpentapeptide beta-N-acetylglucosaminyltransferase | undecaprenyl-diphospho-N-acetylmuramoyl-L-alanyl-γ-D-glutamyl-L-lysyl- D-alanyl-D-alanine + UDP-N-acetyl-α-D-glucosamine -> H+ + ditrans,octacis-undecaprenyldiphospho-N-acetyl-(N-acetyl-β-D-glucosaminyl)muramoyl-L-alanyl-γ-D-glutamyl-L-lysyl-D-alanyl-D-alanine + UDP | cytosol | - | EcHS_A0096 | -
peptidoglycan synthetase FtsI | a peptidoglycan with (L-alanyl-γ-D-glutamyl-L-lysyl-D-alanyl-D-alanine) pentapeptide + ditrans,octacis-undecaprenyldiphospho-N-acetyl-(N-acetyl-β-D-glucosaminyl)muramoyl-L-alanyl-γ-D-glutamyl-L-lysyl-D-alanyl-D-alanine -> di-trans,octa-cis-undecaprenyl diphosphate + a peptidoglycan with (L-alanyl-γ-D-glutamyl-L-lysyl-D-alanyl-D-alanine) pentapeptide | cytosol | - | (EcHS_A0090) or (EcHS_A0152) | -